Pathway: ABC transporters - Francisella tularensis subsp. tularensis SCHU S4 NR-28534
KEGG pathway ftq02010
Organism: Francisella tularensis subsp. tularensis SCHU S4 NR-28534 (Prokaryotes > Bacteria > other Gammaproteobacteria > Francisella)
Projected from a reference pathway through KEGG orthologs, so not all of it need apply to this organism.
Class: Environmental Information Processing > Membrane transport

The ATP-binding cassette (ABC) transporters form one of the largest known protein families, and are widespread in bacteria, archaea, and eukaryotes. They couple ATP hydrolysis to active transport of a wide variety of substrates such as ions, sugars, lipids, sterols, peptides, proteins, and drugs. The structure of a prokaryotic ABC transporter usually consists of three components; typically two integral membrane proteins each having six transmembrane segments, two peripheral proteins that bind and hydrolyze ATP, and a periplasmic (or lipoprotein) substrate-binding protein. Many of the genes for the three components form operons as in fact observed in many bacterial and archaeal genomes. On the other hand, in a typical eukaryotic ABC transporter, the membrane spanning protein and the ATP-binding protein are fused, forming a multi-domain protein with the membrane-spanning domain (MSD) and the nucleotide-binding domain (NBD).

## Interactions and regulation (reference wiring, genes placed by orthology)
* Key: -> activation, -| inhibition, => induced expression, =| repressed expression, --- binding, -+- dissociation, ..> indirect effect, -/- lost interaction, ... state change.
* Lipoprotein is linked to the complex of lolD + RO31_0454 [lolC_E_F] (relation type not given)
* Putrescine is linked to the complex of RO31_0644 [potI] + RO31_0642 [potG] + RO31_0544 [potF] + potH (relation type not given)
* Lipopolysaccharide is linked to the complex of RO31_1181 [lptB] + RO31_1542 [lptG] + RO31_1541 [lptF] (relation type not given)
* D-Methionine is linked to the complex of metN + metQ (relation type not given)
* Oligopeptide is linked to the complex of RO31_0143 [oppF] + RO31_0142 [oppD] + RO31_0141 [oppC] + oppB + RO31_0137 [oppA] (relation type not given)
* Phospholipid is linked to the complex of RO31_1453 [mlaF]/RO31_1889 [mlaF] + RO31_1452 [mlaE]/RO31_1890 [mlaE] + RO31_1892 [mlaC] + RO31_1454 [mlaD]/RO31_1891 [mlaD] + RO31_1893 [mlaB] (relation type not given)

## Genes
* RO31_0544: bacterial extracellular solute-binding family protein [K11073]
* RO31_0644: binding--dependent transport system inner membrane component family protein [K11074]
* potH (RO31_0643): putrescine transport system permease protein PotH [K11075]
* RO31_0642: polyamine ABC transporter, ATP-binding family protein [K11076; EC 7.6.2.16]
* RO31_1892: toluene tolerance, Ttg2 family protein [K07323]
* RO31_1454: mce related family protein [K02067]
* RO31_1891: mce related family protein [K02067]
* RO31_1452: hypothetical protein [K02066]
* RO31_1890: hypothetical protein [K02066]
* RO31_1893: STAS domain protein [K07122]
* RO31_1453: ABC transporter family protein [K02065]
* RO31_1889: hypothetical protein [K02065]
* metQ (RO31_1305): D-methionine-binding lipometQ domain protein [K02072, K02073]
* metN (RO31_1304): methionine import ATP-binding protein MetN [K02071]
* RO31_0137: bacterial extracellular solute-binding s, 5 Middle family protein [K15580]
* oppB (RO31_0139): oligopeptide transport system permease protein oppB [K15581]
* RO31_0141: binding--dependent transport system inner membrane component family protein [K15582]
* RO31_0142: oligopeptide/dipeptide ABC transporter, ATP-binding, C-terminal domain protein [K15583]
* RO31_0143: oligopeptide/dipeptide ABC transporter, ATP-binding, C-terminal domain protein [K10823]
* RO31_0454: liporeleasing system, transmembrane, LolC/E family protein [K09808]
* lolD (RO31_0455): liporeleasing system, ATP-binding protein [K09810; EC 7.6.2.-]
* RO31_1541: putative permease YjgP/YjgQ family protein [K07091]
* RO31_1542: putative permease YjgP/YjgQ family protein [K11720]
* RO31_1181: ABC transporter family protein [K06861; EC 7.5.2.5]
* msbA (RO31_0122): lipid A export permease/ATP-binding protein MsbA [K11085; EC 7.5.2.6]
* cydC (RO31_1559): thiol reductant ABC exporter, CydC subunit [K16012]
* cydD (RO31_1558): thiol reductant ABC exporter, CydD subunit [K16013]

## Compounds on the reference map, across all species
Orthophosphate; L-Glutamate; D-Glucose; Heme; Manganese; Glycine; Zinc cation; L-Alanine; L-Lysine; L-Aspartate; Glutathione; Sulfate; L-Arginine; L-Glutamine; L-Serine; Copper; L-Ornithine; L-Phenylalanine; Urea; Nitrite; Sucrose; sn-Glycerol 3-phosphate; D-Fructose; Oligopeptide; Dipeptide; Choline; Glycerol; Biotin; D-Ribose; L-Leucine; Putrescine; L-Histidine; myo-Inositol; N-Acetyl-D-glucosamine; L-Proline; L-Amino acid; D-Mannose; Cobalt ion; D-Xylose; L-Valine; Cellobiose; L-Threonine; Maltose; Adenosine; Lactose; Nitrate; Taurine; Riboflavin; L-Arabinose; HCO3-; Nickel; Inosine; Uridine; Spermidine; Thiosulfate; Deoxyguanosine; D-Galacturonate; Lipopolysaccharide; Thiamine; Xylitol; Guanosine; Mannitol; L-Isoleucine; 5-Aminolevulinate; Pectate; Cytidine; Carnitine; L-Cystine; Raffinose; Erythritol; Deoxyuridine; Deoxyadenosine; Betaine; D-Sorbitol; D-Methionine; Phospholipid; Deoxycytidine; Choline sulfate; Cyclomaltodextrin; alpha,alpha-Trehalose; Orthophosphoric monoester; Hydroxyproline; Inositol 1-phosphate; 4-Trimethylammoniobutanoate; 4-Amino-5-hydroxymethyl-2-methylpyrimidine; Sodium cation; Cyanate; D-Allose; Phthalate; Xylobiose; Bacitracin; Chitobiose; Nopaline; D-Rhamnose; Xanthosine; Lipoprotein; Maltotriose; Maltodextrin; Oleandomycin; Isomaltotriose; Digalacturonate; 2-Aminoethylphosphonate; Galactose oligosaccharide; Methyl beta-D-galactoside; (E)-4-(Trimethylammonio)but-2-enoate; Octopine; Ciprofloxacin; Melibiose; Deoxyinosine; Vitamin B12; Fe(III)hydroxamate; Fe(III)dicitrate; Fe-enterobactin; Molybdate; Norfloxacin; Capsular polysaccharide; Lipo-oligosaccharide; Teichoic acid; Hemine; Sparfloxacin; Moxifloxacin; Polymyxin B; Colistin sulfate; Fe2+; Fe3+; Alkanesulfonate; Coelichelin; AI-2; Mannopine; Nickel(2+); N-Formyl-4-amino-5-aminomethyl-2-methylpyrimidine; alpha-1,5-L-Arabinobiose; alpha-1,5-L-Arabinotriose; alpha-1,5-L-Arabinotetraose; Aldotetraouronic acid; Tungstate; D-Galactofuranose; S-Methyl-L-cysteine; Maltotetraose
